One subsystem of AGORA2 Micrococcus luteus NCTC 2665, a genome-scale metabolic model of Micrococcus luteus NCTC 2665, version 2.01: 9 reactions and 11 genes.
Reactions are grouped by the subsystem they have in other AGORA2 strains.

- Butanoyl-CoA + Flavin adenine dinucleotide oxidized <-> crotonoyl-CoA(4-) + Flavin adenine dinucleotide reduced in the cytoplasm. acyl-CoA dehydrogenase (butanoyl-CoA) (EC 1.3.3.6, 1.3.8.1, 1.3.8.7), encoded by g.1629.peg.1736. MetaNetX MNXR81478.
- R R 2 3 Butanediol + Nicotinamide adenine dinucleotide <-> (R)-Acetoin + proton + Nicotinamide adenine dinucleotide - reduced in the cytoplasm. R R butanediol dehydrogenase (EC 1.1.1.4), encoded by g.1629.peg.1867. MetaNetX MNXR79587.
- Flavin adenine dinucleotide oxidized + glutaryl-CoA(5-) + proton -> crotonoyl-CoA(4-) + Carbon dioxide + Flavin adenine dinucleotide reduced in the cytoplasm. glutaryl-CoA dehydrogenase (EC 1.3.8.6), encoded by g.1629.peg.1730 or g.1629.peg.1627 or g.1629.peg.1294. MetaNetX MNXR83034.
- Hydroxymethylglutaryl-CoA -> Acetoacetate + Acetyl-CoA in the cytoplasm. Hydroxymethylglutaryl-CoA lyase (EC 4.1.3.4), encoded by g.1629.peg.1437. MetaNetX MNXR2984.
- Acetoacetyl-CoA + proton + Nicotinamide adenine dinucleotide phosphate - reduced -> (S)-3-hydroxybutanoyl-CoA(4-) + Nicotinamide adenine dinucleotide phosphate in the cytoplasm. acetoacetyl-CoA reductase reversible, encoded by g.1629.peg.1470 or g.1629.peg.1972 or g.1629.peg.1470 or g.1629.peg.1972.
- (S)-3-hydroxybutanoyl-CoA(4-) <-> (R)-3-hydroxybutanoyl-CoA(4-) in the cytoplasm. (S)-3-Hydroxybutanoyl-coa[c] 3-epimerase (EC 5.1.2.3), encoded by g.1629.peg.846 or g.1629.peg.846. MetaNetX MNXR6494.
- (S,S)-2,3-Butanediol + Nicotinamide adenine dinucleotide <-> (S)-Acetoin + proton + Nicotinamide adenine dinucleotide - reduced in the cytoplasm. (S,S)-Butane-2,3-diol:NAD+ oxidoreductase (EC 1.1.1.76), encoded by g.1629.peg.1867. MetaNetX MNXR7182.
- Water + Nicotinamide adenine dinucleotide + Succinic semialdehyde <-> 2 proton + Nicotinamide adenine dinucleotide - reduced + Succinate in the cytoplasm. succinate-semialdehyde dehydrogenase (NAD), reversible (EC 1.2.1.16, 1.2.1.24), encoded by g.1629.peg.2158 or g.1629.peg.1405. MetaNetX MNXR4909.
- Water + Nicotinamide adenine dinucleotide phosphate + Succinic semialdehyde <-> 2 proton + Nicotinamide adenine dinucleotide phosphate - reduced + Succinate in the cytoplasm. succinate-semialdehyde dehydrogenase (NADP), reversible (EC 1.2.1.16), encoded by g.1629.peg.1405 or g.1629.peg.2158. MetaNetX MNXR4910.

Subsystem: Butanoate metabolism